One subsystem of HS (PaulineGHG/aucomana), a genome-scale metabolic model of an organism or community that the file does not name: 5 reactions and 7 genes.

reaction | equation | compartment | EC | gene rule | PMID
phosphoenolpyruvate carboxylase | phosphoenolpyruvate + hydrogencarbonate => phosphate + oxaloacetate | cytosol | - | EcHS_A4190 | -
citrate (Si)-synthase | acetyl-CoA + H2O + oxaloacetate => citrate + coenzyme A + H+ | cytosol | - | (EcHS_A0398) or (EcHS_A0768) | -
aconitate hydratase 1 | citrate <=> cis-aconitate + H2O | cytosol | - | (EcHS_A0825) or (EcHS_A0122) or (EcHS_A1387) | -
cis-aconitate hydratase | cis-aconitate + H2O <=> D-threo-isocitrate | cytosol | - | (EcHS_A0825) or (EcHS_A0122) or (EcHS_A1387) | -
isocitrate dehydrogenase, NADP-dependent | NADP+ + D-threo-isocitrate <=> CO2 + 2-oxoglutarate + NADPH | cytosol | - | EcHS_A1256 | -

Genes: EcHS_A0825, EcHS_A0122, EcHS_A1387, EcHS_A0398, EcHS_A0768, EcHS_A1256, EcHS_A4190

Subsystem: L-glutamine biosynthesis III